AGORA 1.03 Anaerostipes sp. 3_2_56FAA: Phenylalanine metabolism
Organism: Anaerostipes sp. 3_2_56FAA
11 reactions and 15 genes.

1. 3-deoxy-D-arabino-heptulosonate 7-phosphate synthetase, EC 2.5.1.54
   D-Erythrose 4-phosphate + H2O + Phosphoenolpyruvate → 2-Dehydro-3-deoxy-D-arabino-heptonate 7-phosphate + phosphate  (cytosol)
   Genes: 665937.3.peg.616 and 665937.3.peg.73

2. 3-dehydroquinate synthase, EC 4.2.3.4
   2-Dehydro-3-deoxy-D-arabino-heptonate 7-phosphate → 3-Dehydroquinate + phosphate  (cytosol)
   Genes: 665937.3.peg.2380

3. 3-dehydroquinate dehydratase, irreversible, EC 4.2.1.10
   3-Dehydroquinate → 3-Dehydroshikimate + H2O  (cytosol)
   Genes: 665937.3.peg.1538 or 665937.3.peg.1549

4. shikimate dehydrogenase, EC 1.1.1.25, 1.1.1.282
   3-Dehydroshikimate + H+ + NADPH ⇌ NADP+ + Shikimate  (cytosol)
   Genes: 665937.3.peg.1545 or 665937.3.peg.1551 or 665937.3.peg.3401

5. shikimate kinase, EC 2.7.1.71
   ATP + Shikimate → ADP + H+ + Shikimate 5-phosphate  (cytosol)
   Genes: 665937.3.peg.1529 or 665937.3.peg.1902

6. 3-phosphoshikimate 1-carboxyvinyltransferase, EC 2.5.1.19
   Phosphoenolpyruvate + Shikimate 5-phosphate ⇌ 5-O-(1-Carboxyvinyl)-3-phosphoshikimate + phosphate  (cytosol)
   Genes: 665937.3.peg.828

7. chorismate synthase, EC 4.2.3.5
   5-O-(1-Carboxyvinyl)-3-phosphoshikimate → chorismate + phosphate  (cytosol)
   Genes: 665937.3.peg.56

8. chorismate mutase, EC 5.4.99.5
   chorismate → Prephenate  (cytosol)
   Genes: 665937.3.peg.1529 or 665937.3.peg.164

9. L-arogenate:2-oxoglutarate aminotransferase
   L-Arogenate + Oxaloacetate ⇌ L-aspartate(1-) + Prephenate  (cytosol)
   Genes: 665937.3.peg.2688

10. prephenate dehydratase, EC 4.2.1.51, 4.2.1.91
   H+ + Prephenate → CO2 + H2O + keto-phenylpyruvate  (cytosol)
   Genes: 665937.3.peg.164

11. Phenylalanine Transaminase, EC 2.6.1.1, 2.6.1.5, 2.6.1.57
   2-Oxoglutarate + L-phenylalanine ⇌ L-glutamate(1-) + keto-phenylpyruvate  (cytosol)
   Genes: 665937.3.peg.2689

Genes: 665937.3.peg.1529, 665937.3.peg.164, 665937.3.peg.56, 665937.3.peg.616, 665937.3.peg.73, 665937.3.peg.2380, 665937.3.peg.1538, 665937.3.peg.1549, 665937.3.peg.2688, 665937.3.peg.2689, 665937.3.peg.828, 665937.3.peg.1545, 665937.3.peg.1551, 665937.3.peg.3401, 665937.3.peg.1902